Cysteine and methionine metabolism in Lactiplantibacillus plantarum
Subsystem of Lactobacillus plantarum strain RI-265 (Tjmoutinho/Lactobacillus), a genome-scale metabolic model of Lactiplantibacillus plantarum. It holds 18 reactions and 19 genes.
The model file names no subsystems; reactions are grouped by the subsystem or pathway that their identifiers have in BiGG, VMH, KEGG or MetaCyc, so a group may be only a fragment of its pathway.

1. acetyl-CoA:L-serine O-acetyltransferase (rxn00423_c), EC 2.3.1.30
   Acetyl-CoA + L-Serine -> CoA + O-Acetyl-L-serine  (cytosol)
   Genes: 1590_._622_._peg_._2697

2. Methylthioadenosine methylthioribohydrolase (rxn01021_c), EC 3.2.2.16, 3.2.2.9
   H2O + 5-Methylthioadenosine <-> Adenine + 5-Methylthio-D-ribose  (cytosol)
   Genes: 1590_._622_._peg_._1896 and 1590_._622_._peg_._1896

3. S-Adenosyl-L-homocysteine homocysteinylribohydrolase (rxn00143_c), EC 3.2.2.9
   H2O + S-Adenosyl-homocysteine <-> Adenine + S-Ribosylhomocysteine  (cytosol)
   Genes: 1590_._622_._peg_._1896 and 1590_._622_._peg_._1896

4. L-Cysteine hydrogen-sulfide-lyase (deaminating; pyruvate-forming) (rxn00566_c), EC 4.1.99.1, 4.4.1.1, 4.4.1.28
   H2O + L-Cysteine -> NH3 + Pyruvate + H+ + H2S  (cytosol)
   Genes: 1590_._622_._peg_._2698

5. O4-succinyl-L-homoserine:hydrogen sulfide S-(3-amino-3-carboxypropyl)transferase (rxn05957_c), EC 2.5.1.-, 2.5.1.48
   H2S + O-Succinyl-L-homoserine -> Succinate + Homocysteine  (cytosol)
   Genes: 1590_._622_._peg_._177

6. S-Adenosyl-L-methionine:L-homocysteine S-methyltransferase (rxn00452_c), EC 2.1.1.10
   S-Adenosyl-L-methionine + Homocysteine -> S-Adenosyl-homocysteine + L-Methionine + H+  (cytosol)
   Genes: 1590_._622_._peg_._3194

7. S-Adenosyl-L-homocysteine hydrolase (rxn00141_c), EC 3.3.1.1
   H2O + S-Adenosyl-homocysteine <-> Homocysteine + Adenosine  (cytosol)
   Genes: 1590_._622_._peg_._2463

8. 5-Methyltetrahydropteroyltri-L-glutamate:L-homocysteine S-methyltransferase (rxn03052_c), EC 2.1.1.14
   Homocysteine + 5-Methyltetrahydropteroyltri-L-glutamate <-> L-Methionine + Tetrahydropteroyltri-L-glutamate  (cytosol)
   Genes: 1590_._622_._peg_._1739 or 1590_._622_._peg_._773

9. ATP:L-methionine S-adenosyltransferase (rxn00126_c), EC 2.5.1.6
   H2O + ATP + L-Methionine -> Phosphate + PPi + S-Adenosyl-L-methionine + H+  (cytosol)
   Genes: 1590_._622_._peg_._3197

10. 2-keto-4-methylthiobutyrate transamination (rxn05108_c), EC 2.6.1.5, 2.6.1.57
   L-Glutamate + 4-methylthio 2-oxobutyrate <-> 2-Oxoglutarate + L-Methionine  (cytosol)
   Genes: 1590_._622_._peg_._130

11. 5-Methyltetrahydrofolate:L-homocysteine S-methyltransferase (rxn00693_c), EC 2.1.1.13
   Homocysteine + 5-Methyltetrahydrofolate -> L-Methionine + Tetrahydrofolate  (cytosol)

12. O-acetyl-L-homoserine:hydrogen sulfide S-(3-amino-3-carboxypropyl)transferase (rxn00952_c), EC 2.5.1.49, 4.2.99.10
   H2S + O-Acetyl-L-homoserine -> Acetate + Homocysteine  (cytosol)
   Genes: 1590_._622_._peg_._177

13. O-Acetyl-L-homoserine succinate-lyase (adding cysteine) (rxn02302_c), EC 2.5.1.48
   L-Cysteine + O-Acetyl-L-homoserine <-> Acetate + H+ + Cystathionine  (cytosol)
   Genes: 1590_._622_._peg_._2684

14. Acetyl-CoA:L-homoserine O-acetyltransferase (rxn01303_c), EC 2.3.1.31
   Acetyl-CoA + L-Homoserine -> CoA + O-Acetyl-L-homoserine  (cytosol)
   Genes: 1590_._622_._peg_._262

15. O-acetyl-L-homoserine acetate-lyase (L-homocysteine forming) (rxn06078_c)
   H2S2O3 + O-Acetyl-L-homoserine + trdrd -> Acetate + H+ + Sulfite + Homocysteine + trdox  (cytosol)
   Genes: 1590_._622_._peg_._177

16. 3-Mercaptolactate:NAD+ oxidoreductase (rxn02228_c), EC 1.1.1.27
   NAD + 3-Mercaptolactate <-> NADH + H+ + Mercaptopyruvate  (cytosol)
   Genes: 1590_._622_._peg_._121 or 1590_._622_._peg_._1486 or 1590_._622_._peg_._1843 or 1590_._622_._peg_._254 or 1590_._622_._peg_._533 or 1590_._622_._peg_._666

17. Succinyl-CoA:L-homoserine O-succinyltransferase (rxn01304_c), EC 2.3.1.46
   Succinyl-CoA + L-Homoserine -> CoA + O-Succinyl-L-homoserine  (cytosol)
   Genes: 1590_._622_._peg_._178

18. O-Succinyl-L-homoserine succinate-lyase (deaminating; 2-oxobutanoate-forming) (rxn00740_c), EC 2.5.1.48, 4.3.1.-
   H2O + O-Succinyl-L-homoserine -> NH3 + Succinate + H+ + 2-Oxobutyrate  (cytosol)
   Genes: 1590_._622_._peg_._2684

Genes: 1590_._622_._peg_._2697, 1590_._622_._peg_._1896, 1590_._622_._peg_._3194, 1590_._622_._peg_._177, 1590_._622_._peg_._1739, 1590_._622_._peg_._773, 1590_._622_._peg_._2698, 1590_._622_._peg_._3197, 1590_._622_._peg_._2684, 1590_._622_._peg_._262, 1590_._622_._peg_._121, 1590_._622_._peg_._1486, 1590_._622_._peg_._1843, 1590_._622_._peg_._254, 1590_._622_._peg_._533, 1590_._622_._peg_._666, 1590_._622_._peg_._130, 1590_._622_._peg_._2463, 1590_._622_._peg_._178